Model Exported from COBRA Toolbox (hongzhonglu/yeast_GEM_multi_omics_analysis): Glycerolipid metabolism (part 2 of 2)
Organism: Saccharomyces cerevisiae S288C
186 reactions and 26 genes.

- H2O + phosphatidate (1-16:1, 2-16:1) -> phosphate + diglyceride (1-16:1, 2-16:1) + 2 H+ in the cytoplasm. PA phosphatase (1-16:1, 2-16:1), vacuolar membrane, encoded by DPP1 [YDR284C]. model.S(1658,1046) curated (PR #222)
- H2O + phosphatidate (1-16:1, 2-18:1) -> phosphate + diglyceride (1-16:1, 2-18:1) + 2 H+ in the cytoplasm. PA phosphatase (1-16:1, 2-18:1), vacuolar membrane, encoded by DPP1 [YDR284C]. model.S(1658,1047) curated (PR #222)
- H2O + phosphatidate (1-18:0, 2-16:1) -> phosphate + diglyceride (1-18:0, 2-16:1) + 2 H+ in the cytoplasm. PA phosphatase (1-18:0, 2-16:1), vacuolar membrane, encoded by DPP1 [YDR284C]. model.S(1658,1048) curated (PR #222)
- H2O + phosphatidate (1-18:0, 2-18:1) -> phosphate + diglyceride (1-18:0, 2-18:1) + 2 H+ in the cytoplasm. PA phosphatase (1-18:0, 2-18:1), vacuolar membrane, encoded by DPP1 [YDR284C]. model.S(1658,1049) curated (PR #222)
- H2O + phosphatidate (1-18:1, 2-16:1) -> phosphate + diglyceride (1-18:1, 2-16:1) + 2 H+ in the cytoplasm. PA phosphatase (1-18:1, 2-16:1), vacuolar membrane, encoded by DPP1 [YDR284C]. model.S(1658,1050) curated (PR #222)
- H2O + phosphatidate (1-18:1, 2-18:1) -> phosphate + diglyceride (1-18:1, 2-18:1) + 2 H+ in the cytoplasm. PA phosphatase (1-18:1, 2-18:1), vacuolar membrane, encoded by DPP1 [YDR284C]. model.S(1658,1051) curated (PR #222)
- palmitoyl-CoA + diglyceride (1-16:0, 2-16:1) -> CoA + triglyceride (1-16:0, 2-16:1, 3-16:0) in the cytoplasm. diacylglycerol acyltransferase (1-16:0, 2-16:1, 3-16:0), lipid particle, encoded by DGA1 [YOR245C].
- triglyceride (1-16:0, 2-16:1, 3-16:0) + H2O -> H+ + palmitate + diglyceride (1-16:0, 2-16:1) in the cytoplasm. TAG lipase (1-16:0, 2-16:1, 3-16:0), lipid particle, encoded by LDH1 [YBR204C] or TGL4 [YKR089C] or TGL3 [YMR313C] or TGL5 [YOR081C] or ATG15 [YCR068W].
- palmitoleoyl-CoA(4-) + diglyceride (1-16:0, 2-16:1) -> CoA + triglyceride (1-16:0, 2-16:1, 3-16:1) in the cytoplasm. diacylglycerol acyltransferase (1-16:0, 2-16:1, 3-16:1), lipid particle, encoded by DGA1 [YOR245C].
- triglyceride (1-16:0, 2-16:1, 3-16:1) + H2O -> H+ + palmitoleate + diglyceride (1-16:0, 2-16:1) in the cytoplasm. TAG lipase (1-16:0, 2-16:1, 3-16:1), lipid particle, encoded by LDH1 [YBR204C] or TGL4 [YKR089C] or TGL3 [YMR313C] or TGL5 [YOR081C].
- stearoyl-CoA + diglyceride (1-16:0, 2-16:1) -> CoA + triglyceride (1-16:0, 2-16:1, 3-18:0) in the cytoplasm. diacylglycerol acyltransferase (1-16:0, 2-16:1, 3-18:0), lipid particle, encoded by DGA1 [YOR245C].
- triglyceride (1-16:0, 2-16:1, 3-18:0) + H2O -> H+ + stearate + diglyceride (1-16:0, 2-16:1) in the cytoplasm. TAG lipase (1-16:0, 2-16:1, 3-18:0), lipid particle, encoded by LDH1 [YBR204C] or TGL4 [YKR089C] or TGL3 [YMR313C] or TGL5 [YOR081C].
- oleoyl-CoA + diglyceride (1-16:0, 2-16:1) -> CoA + triglyceride (1-16:0, 2-16:1, 3-18:1) in the cytoplasm. diacylglycerol acyltransferase (1-16:0, 2-16:1, 3-18:1), lipid particle, encoded by DGA1 [YOR245C].
- triglyceride (1-16:0, 2-16:1, 3-18:1) + H2O -> H+ + oleate + diglyceride (1-16:0, 2-16:1) in the cytoplasm. TAG lipase (1-16:0, 2-16:1, 3-18:1), lipid particle, encoded by LDH1 [YBR204C] or TGL4 [YKR089C] or TGL3 [YMR313C] or TGL5 [YOR081C].
- diglyceride (1-16:0, 2-16:1) + H2O -> H+ + palmitoleate + 1-monoglyceride (16:0) in the cytoplasm. DAG lipase (1-16:0, 2-16:1), lipid particle, encoded by TGL3 [YMR313C].
- palmitoyl-CoA + diglyceride (1-16:0, 2-18:1) -> CoA + triglyceride (1-16:0, 2-18:1, 3-16:0) in the cytoplasm. diacylglycerol acyltransferase (1-16:0, 2-18:1, 3-16:0), lipid particle, encoded by DGA1 [YOR245C].
- triglyceride (1-16:0, 2-18:1, 3-16:0) + H2O -> H+ + palmitate + diglyceride (1-16:0, 2-18:1) in the cytoplasm. TAG lipase (1-16:0, 2-18:1, 3-16:0), lipid particle, encoded by LDH1 [YBR204C] or TGL4 [YKR089C] or TGL3 [YMR313C] or TGL5 [YOR081C].
- palmitoleoyl-CoA(4-) + diglyceride (1-16:0, 2-18:1) -> CoA + triglyceride (1-16:0, 2-18:1, 3-16:1) in the cytoplasm. diacylglycerol acyltransferase (1-16:0, 2-18:1, 3-16:1), lipid particle, encoded by DGA1 [YOR245C].
- triglyceride (1-16:0, 2-18:1, 3-16:1) + H2O -> H+ + palmitoleate + diglyceride (1-16:0, 2-18:1) in the cytoplasm. TAG lipase (1-16:0, 2-18:1, 3-16:1), lipid particle, encoded by LDH1 [YBR204C] or TGL4 [YKR089C] or TGL3 [YMR313C] or TGL5 [YOR081C].
- stearoyl-CoA + diglyceride (1-16:0, 2-18:1) -> CoA + triglyceride (1-16:0, 2-18:1, 3-18:0) in the cytoplasm. diacylglycerol acyltransferase (1-16:0, 2-18:1, 3-18:0), lipid particle, encoded by DGA1 [YOR245C].
- triglyceride (1-16:0, 2-18:1, 3-18:0) + H2O -> H+ + stearate + diglyceride (1-16:0, 2-18:1) in the cytoplasm. TAG lipase (1-16:0, 2-18:1, 3-18:0), lipid particle, encoded by LDH1 [YBR204C] or TGL4 [YKR089C] or TGL3 [YMR313C] or TGL5 [YOR081C].
- oleoyl-CoA + diglyceride (1-16:0, 2-18:1) -> CoA + triglyceride (1-16:0, 2-18:1, 3-18:1) in the cytoplasm. diacylglycerol acyltransferase (1-16:0, 2-18:1, 3-18:1), lipid particle, encoded by DGA1 [YOR245C].
- triglyceride (1-16:0, 2-18:1, 3-18:1) + H2O -> H+ + oleate + diglyceride (1-16:0, 2-18:1) in the cytoplasm. TAG lipase (1-16:0, 2-18:1, 3-18:1), lipid particle, encoded by LDH1 [YBR204C] or TGL4 [YKR089C] or TGL3 [YMR313C] or TGL5 [YOR081C].
- diglyceride (1-16:0, 2-18:1) + H2O -> H+ + oleate + 1-monoglyceride (16:0) in the cytoplasm. DAG lipase (1-16:0, 2-18:1), lipid particle, encoded by TGL3 [YMR313C].
- palmitoyl-CoA + diglyceride (1-16:1, 2-16:1) -> CoA + triglyceride (1-16:1, 2-16:1, 3-16:0) in the cytoplasm. diacylglycerol acyltransferase (1-16:1, 2-16:1, 3-16:0), lipid particle, encoded by DGA1 [YOR245C].
- triglyceride (1-16:1, 2-16:1, 3-16:0) + H2O -> H+ + palmitate + diglyceride (1-16:1, 2-16:1) in the cytoplasm. TAG lipase (1-16:1, 2-16:1, 3-16:0), lipid particle, encoded by LDH1 [YBR204C] or TGL4 [YKR089C] or TGL3 [YMR313C] or TGL5 [YOR081C].
- palmitoleoyl-CoA(4-) + diglyceride (1-16:1, 2-16:1) -> CoA + triglyceride (1-16:1, 2-16:1, 3-16:1) in the cytoplasm. diacylglycerol acyltransferase (1-16:1, 2-16:1, 3-16:1), lipid particle, encoded by DGA1 [YOR245C].
- triglyceride (1-16:1, 2-16:1, 3-16:1) + H2O -> H+ + palmitoleate + diglyceride (1-16:1, 2-16:1) in the cytoplasm. TAG lipase (1-16:1, 2-16:1, 3-16:1), lipid particle, encoded by LDH1 [YBR204C] or TGL4 [YKR089C] or TGL3 [YMR313C] or TGL5 [YOR081C].
- stearoyl-CoA + diglyceride (1-16:1, 2-16:1) -> CoA + triglyceride (1-16:1, 2-16:1, 3-18:0) in the cytoplasm. diacylglycerol acyltransferase (1-16:1, 2-16:1, 3-18:0), lipid particle, encoded by DGA1 [YOR245C].
- triglyceride (1-16:1, 2-16:1, 3-18:0) + H2O -> H+ + stearate + diglyceride (1-16:1, 2-16:1) in the cytoplasm. TAG lipase (1-16:1, 2-16:1, 3-18:0), lipid particle, encoded by LDH1 [YBR204C] or TGL4 [YKR089C] or TGL3 [YMR313C] or TGL5 [YOR081C].
- oleoyl-CoA + diglyceride (1-16:1, 2-16:1) -> CoA + triglyceride (1-16:1, 2-16:1, 3-18:1) in the cytoplasm. diacylglycerol acyltransferase (1-16:1, 2-16:1, 3-18:1), lipid particle, encoded by DGA1 [YOR245C].
- triglyceride (1-16:1, 2-16:1, 3-18:1) + H2O -> H+ + oleate + diglyceride (1-16:1, 2-16:1) in the cytoplasm. TAG lipase (1-16:1, 2-16:1, 3-18:1), lipid particle, encoded by LDH1 [YBR204C] or TGL4 [YKR089C] or TGL3 [YMR313C] or TGL5 [YOR081C].
- diglyceride (1-16:1, 2-16:1) + H2O -> H+ + palmitoleate + 1-monoglyceride (16:1) in the cytoplasm. DAG lipase (1-16:1, 2-16:1), lipid particle, encoded by ATG15 [YCR068W] or TGL3 [YMR313C].
- palmitoyl-CoA + diglyceride (1-16:1, 2-18:1) -> CoA + triglyceride (1-16:1, 2-18:1, 3-16:0) in the cytoplasm. diacylglycerol acyltransferase (1-16:1, 2-18:1, 3-16:0), lipid particle, encoded by DGA1 [YOR245C].
- triglyceride (1-16:1, 2-18:1, 3-16:0) + H2O -> H+ + palmitate + diglyceride (1-16:1, 2-18:1) in the cytoplasm. TAG lipase (1-16:1, 2-18:1, 3-16:0), lipid particle, encoded by LDH1 [YBR204C] or TGL4 [YKR089C] or TGL3 [YMR313C] or TGL5 [YOR081C].
- palmitoleoyl-CoA(4-) + diglyceride (1-16:1, 2-18:1) -> CoA + triglyceride (1-16:1, 2-18:1, 3-16:1) in the cytoplasm. diacylglycerol acyltransferase (1-16:1, 2-18:1, 3-16:1), lipid particle, encoded by DGA1 [YOR245C].
- triglyceride (1-16:1, 2-18:1, 3-16:1) + H2O -> H+ + palmitoleate + diglyceride (1-16:1, 2-18:1) in the cytoplasm. TAG lipase (1-16:1, 2-18:1, 3-16:1), lipid particle, encoded by LDH1 [YBR204C] or TGL4 [YKR089C] or TGL3 [YMR313C] or TGL5 [YOR081C].
- stearoyl-CoA + diglyceride (1-16:1, 2-18:1) -> CoA + triglyceride (1-16:1, 2-18:1, 3-18:0) in the cytoplasm. diacylglycerol acyltransferase (1-16:1, 2-18:1, 3-18:0), lipid particle, encoded by DGA1 [YOR245C].
- triglyceride (1-16:1, 2-18:1, 3-18:0) + H2O -> H+ + stearate + diglyceride (1-16:1, 2-18:1) in the cytoplasm. TAG lipase (1-16:1, 2-18:1, 3-18:0), lipid particle, encoded by LDH1 [YBR204C] or TGL4 [YKR089C] or TGL3 [YMR313C] or TGL5 [YOR081C].
- oleoyl-CoA + diglyceride (1-16:1, 2-18:1) -> CoA + triglyceride (1-16:1, 2-18:1, 3-18:1) in the cytoplasm. diacylglycerol acyltransferase (1-16:1, 2-18:1, 3-18:1), lipid particle, encoded by DGA1 [YOR245C].
- triglyceride (1-16:1, 2-18:1, 3-18:1) + H2O -> H+ + oleate + diglyceride (1-16:1, 2-18:1) in the cytoplasm. TAG lipase (1-16:1, 2-18:1, 3-18:1), lipid particle, encoded by LDH1 [YBR204C] or TGL4 [YKR089C] or TGL3 [YMR313C] or TGL5 [YOR081C].
- diglyceride (1-16:1, 2-18:1) + H2O -> H+ + oleate + 1-monoglyceride (16:1) in the cytoplasm. DAG lipase (1-16:1, 2-18:1), lipid particle, encoded by TGL3 [YMR313C].
- palmitoyl-CoA + diglyceride (1-18:0, 2-16:1) -> CoA + triglyceride (1-18:0, 2-16:1, 3-16:0) in the cytoplasm. diacylglycerol acyltransferase (1-18:0, 2-16:1, 3-16:0), lipid particle, encoded by DGA1 [YOR245C].
- triglyceride (1-18:0, 2-16:1, 3-16:0) + H2O -> H+ + palmitate + diglyceride (1-18:0, 2-16:1) in the cytoplasm. TAG lipase (1-18:0, 2-16:1, 3-16:0), lipid particle, encoded by LDH1 [YBR204C] or TGL4 [YKR089C] or TGL3 [YMR313C] or TGL5 [YOR081C].
- palmitoleoyl-CoA(4-) + diglyceride (1-18:0, 2-16:1) -> CoA + triglyceride (1-18:0, 2-16:1, 3-16:1) in the cytoplasm. diacylglycerol acyltransferase (1-18:0, 2-16:1, 3-16:1), lipid particle, encoded by DGA1 [YOR245C].
- triglyceride (1-18:0, 2-16:1, 3-16:1) + H2O -> H+ + palmitoleate + diglyceride (1-18:0, 2-16:1) in the cytoplasm. TAG lipase (1-18:0, 2-16:1, 3-16:1), lipid particle, encoded by LDH1 [YBR204C] or TGL4 [YKR089C] or TGL3 [YMR313C] or TGL5 [YOR081C].
- stearoyl-CoA + diglyceride (1-18:0, 2-16:1) -> CoA + triglyceride (1-18:0, 2-16:1, 3-18:0) in the cytoplasm. diacylglycerol acyltransferase (1-18:0, 2-16:1, 3-18:0), lipid particle, encoded by DGA1 [YOR245C].
- triglyceride (1-18:0, 2-16:1, 3-18:0) + H2O -> H+ + stearate + diglyceride (1-18:0, 2-16:1) in the cytoplasm. TAG lipase (1-18:0, 2-16:1, 3-18:0), lipid particle, encoded by LDH1 [YBR204C] or TGL4 [YKR089C] or TGL3 [YMR313C] or TGL5 [YOR081C].
- oleoyl-CoA + diglyceride (1-18:0, 2-16:1) -> CoA + triglyceride (1-18:0, 2-16:1, 3-18:1) in the cytoplasm. diacylglycerol acyltransferase (1-18:0, 2-16:1, 3-18:1), lipid particle, encoded by DGA1 [YOR245C].
- triglyceride (1-18:0, 2-16:1, 3-18:1) + H2O -> H+ + oleate + diglyceride (1-18:0, 2-16:1) in the cytoplasm. TAG lipase (1-18:0, 2-16:1, 3-18:1), lipid particle, encoded by LDH1 [YBR204C] or TGL4 [YKR089C] or TGL3 [YMR313C] or TGL5 [YOR081C].
- diglyceride (1-18:0, 2-16:1) + H2O -> H+ + palmitoleate + 1-monoglyceride (18:0) in the cytoplasm. DAG lipase (1-18:0, 2-16:1), lipid particle, encoded by TGL3 [YMR313C].
- palmitoyl-CoA + diglyceride (1-18:0, 2-18:1) -> CoA + triglyceride (1-18:0, 2-18:1, 3-16:0) in the cytoplasm. diacylglycerol acyltransferase (1-18:0, 2-18:1, 3-16:0), lipid particle, encoded by DGA1 [YOR245C].
- triglyceride (1-18:0, 2-18:1, 3-16:0) + H2O -> H+ + palmitate + diglyceride (1-18:0, 2-18:1) in the cytoplasm. TAG lipase (1-18:0, 2-18:1, 3-16:0), lipid particle, encoded by LDH1 [YBR204C] or TGL4 [YKR089C] or TGL3 [YMR313C] or TGL5 [YOR081C].
- palmitoleoyl-CoA(4-) + diglyceride (1-18:0, 2-18:1) -> CoA + triglyceride (1-18:0, 2-18:1, 3-16:1) in the cytoplasm. diacylglycerol acyltransferase (1-18:0, 2-18:1, 3-16:1), lipid particle, encoded by DGA1 [YOR245C].
- triglyceride (1-18:0, 2-18:1, 3-16:1) + H2O -> H+ + palmitoleate + diglyceride (1-18:0, 2-18:1) in the cytoplasm. TAG lipase (1-18:0, 2-18:1, 3-16:1), lipid particle, encoded by LDH1 [YBR204C] or TGL4 [YKR089C] or TGL3 [YMR313C] or TGL5 [YOR081C].
- stearoyl-CoA + diglyceride (1-18:0, 2-18:1) -> CoA + triglyceride (1-18:0, 2-18:1, 3-18:0) in the cytoplasm. diacylglycerol acyltransferase (1-18:0, 2-18:1, 3-18:0), lipid particle, encoded by DGA1 [YOR245C].
- triglyceride (1-18:0, 2-18:1, 3-18:0) + H2O -> H+ + stearate + diglyceride (1-18:0, 2-18:1) in the cytoplasm. TAG lipase (1-18:0, 2-18:1, 3-18:0), lipid particle, encoded by LDH1 [YBR204C] or TGL4 [YKR089C] or TGL3 [YMR313C] or TGL5 [YOR081C].
- oleoyl-CoA + diglyceride (1-18:0, 2-18:1) -> CoA + triglyceride (1-18:0, 2-18:1, 3-18:1) in the cytoplasm. diacylglycerol acyltransferase (1-18:0, 2-18:1, 3-18:1), lipid particle, encoded by DGA1 [YOR245C].
- triglyceride (1-18:0, 2-18:1, 3-18:1) + H2O -> H+ + oleate + diglyceride (1-18:0, 2-18:1) in the cytoplasm. TAG lipase (1-18:0, 2-18:1, 3-18:1), lipid particle, encoded by LDH1 [YBR204C] or TGL4 [YKR089C] or TGL3 [YMR313C] or TGL5 [YOR081C].
- diglyceride (1-18:0, 2-18:1) + H2O -> H+ + oleate + 1-monoglyceride (18:0) in the cytoplasm. DAG lipase (1-18:0, 2-18:1), lipid particle, encoded by TGL3 [YMR313C].
- palmitoyl-CoA + diglyceride (1-18:1, 2-16:1) -> CoA + triglyceride (1-18:1, 2-16:1, 3-16:0) in the cytoplasm. diacylglycerol acyltransferase (1-18:1, 2-16:1, 3-16:0), lipid particle, encoded by DGA1 [YOR245C].
- triglyceride (1-18:1, 2-16:1, 3-16:0) + H2O -> H+ + palmitate + diglyceride (1-18:1, 2-16:1) in the cytoplasm. TAG lipase (1-18:1, 2-16:1, 3-16:0), lipid particle, encoded by LDH1 [YBR204C] or TGL4 [YKR089C] or TGL3 [YMR313C] or TGL5 [YOR081C].
- palmitoleoyl-CoA(4-) + diglyceride (1-18:1, 2-16:1) -> CoA + triglyceride (1-18:1, 2-16:1, 3-16:1) in the cytoplasm. diacylglycerol acyltransferase (1-18:1, 2-16:1, 3-16:1), lipid particle, encoded by DGA1 [YOR245C].
- triglyceride (1-18:1, 2-16:1, 3-16:1) + H2O -> H+ + palmitoleate + diglyceride (1-18:1, 2-16:1) in the cytoplasm. TAG lipase (1-18:1, 2-16:1, 3-16:1), lipid particle, encoded by LDH1 [YBR204C] or TGL4 [YKR089C] or TGL3 [YMR313C] or TGL5 [YOR081C].
- stearoyl-CoA + diglyceride (1-18:1, 2-16:1) -> CoA + triglyceride (1-18:1, 2-16:1, 3-18:0) in the cytoplasm. diacylglycerol acyltransferase (1-18:1, 2-16:1, 3-18:0), lipid particle, encoded by DGA1 [YOR245C].
- triglyceride (1-18:1, 2-16:1, 3-18:0) + H2O -> H+ + stearate + diglyceride (1-18:1, 2-16:1) in the cytoplasm. TAG lipase (1-18:1, 2-16:1, 3-18:0), lipid particle, encoded by LDH1 [YBR204C] or TGL4 [YKR089C] or TGL3 [YMR313C] or TGL5 [YOR081C].
- oleoyl-CoA + diglyceride (1-18:1, 2-16:1) -> CoA + triglyceride (1-18:1, 2-16:1, 3-18:1) in the cytoplasm. diacylglycerol acyltransferase (1-18:1, 2-16:1, 3-18:1), lipid particle, encoded by DGA1 [YOR245C].
- triglyceride (1-18:1, 2-16:1, 3-18:1) + H2O -> H+ + oleate + diglyceride (1-18:1, 2-16:1) in the cytoplasm. TAG lipase (1-18:1, 2-16:1, 3-18:1), lipid particle, encoded by LDH1 [YBR204C] or TGL4 [YKR089C] or TGL3 [YMR313C] or TGL5 [YOR081C].
- diglyceride (1-18:1, 2-16:1) + H2O -> H+ + palmitoleate + 1-monoglyceride (18:1) in the cytoplasm. DAG lipase (1-18:1, 2-16:1), lipid particle, encoded by TGL3 [YMR313C].
- palmitoyl-CoA + diglyceride (1-18:1, 2-18:1) -> CoA + triglyceride (1-18:1, 2-18:1, 3-16:0) in the cytoplasm. diacylglycerol acyltransferase (1-18:1, 2-18:1, 3-16:0), lipid particle, encoded by DGA1 [YOR245C].
- triglyceride (1-18:1, 2-18:1, 3-16:0) + H2O -> H+ + palmitate + diglyceride (1-18:1, 2-18:1) in the cytoplasm. TAG lipase (1-18:1, 2-18:1, 3-16:0), lipid particle, encoded by LDH1 [YBR204C] or TGL4 [YKR089C] or TGL3 [YMR313C] or TGL5 [YOR081C].
- palmitoleoyl-CoA(4-) + diglyceride (1-18:1, 2-18:1) -> CoA + triglyceride (1-18:1, 2-18:1, 3-16:1) in the cytoplasm. diacylglycerol acyltransferase (1-18:1, 2-18:1, 3-16:1), lipid particle, encoded by DGA1 [YOR245C].
- triglyceride (1-18:1, 2-18:1, 3-16:1) + H2O -> H+ + palmitoleate + diglyceride (1-18:1, 2-18:1) in the cytoplasm. TAG lipase (1-18:1, 2-18:1, 3-16:1), lipid particle, encoded by LDH1 [YBR204C] or TGL4 [YKR089C] or TGL3 [YMR313C] or TGL5 [YOR081C].
- stearoyl-CoA + diglyceride (1-18:1, 2-18:1) -> CoA + triglyceride (1-18:1, 2-18:1, 3-18:0) in the cytoplasm. diacylglycerol acyltransferase (1-18:1, 2-18:1, 3-18:0), lipid particle, encoded by DGA1 [YOR245C].
- triglyceride (1-18:1, 2-18:1, 3-18:0) + H2O -> H+ + stearate + diglyceride (1-18:1, 2-18:1) in the cytoplasm. TAG lipase (1-18:1, 2-18:1, 3-18:0), lipid particle, encoded by LDH1 [YBR204C] or TGL4 [YKR089C] or TGL3 [YMR313C] or TGL5 [YOR081C].
- oleoyl-CoA + diglyceride (1-18:1, 2-18:1) -> CoA + triglyceride (1-18:1, 2-18:1, 3-18:1) in the cytoplasm. diacylglycerol acyltransferase (1-18:1, 2-18:1, 3-18:1), lipid particle, encoded by DGA1 [YOR245C].
- triglyceride (1-18:1, 2-18:1, 3-18:1) + H2O -> H+ + oleate + diglyceride (1-18:1, 2-18:1) in the cytoplasm. TAG lipase (1-18:1, 2-18:1, 3-18:1), lipid particle, encoded by LDH1 [YBR204C] or TGL4 [YKR089C] or TGL3 [YMR313C] or TGL5 [YOR081C].
- diglyceride (1-18:1, 2-18:1) + H2O -> H+ + oleate + 1-monoglyceride (18:1) in the cytoplasm. DAG lipase (1-18:1, 2-18:1), lipid particle, encoded by TGL3 [YMR313C].
- H2O + 1,2-diacylglycerol 3-diphosphate (1-16:0, 2-16:1) -> phosphatidate (1-16:0, 2-16:1) + phosphate + 2 H+ in the cytoplasm. DGPP phosphatase (1-16:0, 2-16:1), vacuolar membrane, encoded by DPP1 [YDR284C]. model.S(1658,1898) curated (PR #222)
- phosphatidate (1-16:0, 2-16:1) + H+ + ATP <-> ADP + 1,2-diacylglycerol 3-diphosphate (1-16:0, 2-16:1) in the cytoplasm. PA kinase (1-16:0, 2-16:1), vacuolar membrane, no gene assigned. model.S(1658,2942) curated (PR #222)
- H2O + 1,2-diacylglycerol 3-diphosphate (1-16:1, 2-16:1) -> phosphate + phosphatidate (1-16:1, 2-16:1) + 2 H+ in the cytoplasm. DGPP phosphatase (1-16:1, 2-16:1), vacuolar membrane, encoded by DPP1 [YDR284C]. model.S(1658,1899) curated (PR #222)
- phosphatidate (1-16:1, 2-16:1) + H+ + ATP <-> ADP + 1,2-diacylglycerol 3-diphosphate (1-16:1, 2-16:1) in the cytoplasm. PA kinase (1-16:1, 2-16:1), vacuolar membrane, no gene assigned. model.S(1658,2943) curated (PR #222)
- H2O + 1,2-diacylglycerol 3-diphosphate (1-18:0, 2-16:1) -> phosphate + phosphatidate (1-18:0, 2-16:1) + 2 H+ in the cytoplasm. DGPP phosphatase (1-18:0, 2-16:1), vacuolar membrane, encoded by DPP1 [YDR284C]. model.S(1658,1900) curated (PR #222)
- phosphatidate (1-18:0, 2-16:1) + H+ + ATP <-> ADP + 1,2-diacylglycerol 3-diphosphate (1-18:0, 2-16:1) in the cytoplasm. PA kinase (1-18:0, 2-16:1), vacuolar membrane, no gene assigned. model.S(1658,2944) curated (PR #222)
- H2O + 1,2-diacylglycerol 3-diphosphate (1-18:1, 2-16:1) -> phosphate + phosphatidate (1-18:1, 2-16:1) + 2 H+ in the cytoplasm. DGPP phosphatase (1-18:1, 2-16:1), vacuolar membrane, encoded by DPP1 [YDR284C]. model.S(1658,1901) curated (PR #222)
- phosphatidate (1-18:1, 2-16:1) + H+ + ATP <-> ADP + 1,2-diacylglycerol 3-diphosphate (1-18:1, 2-16:1) in the cytoplasm. PA kinase (1-18:1, 2-16:1), vacuolar membrane, no gene assigned. model.S(1658,2945) curated (PR #222)
- H2O + 1,2-diacylglycerol 3-diphosphate (1-16:0, 2-18:1) -> phosphate + phosphatidate (1-16:0, 2-18:1) + 2 H+ in the cytoplasm. DGPP phosphatase (1-16:0, 2-18:1), vacuolar membrane, encoded by DPP1 [YDR284C]. model.S(1658,1902) curated (PR #222)
- phosphatidate (1-16:0, 2-18:1) + H+ + ATP <-> ADP + 1,2-diacylglycerol 3-diphosphate (1-16:0, 2-18:1) in the cytoplasm. PA kinase (1-16:0, 2-18:1), vacuolar membrane, no gene assigned. model.S(1658,2946) curated (PR #222)
- H2O + 1,2-diacylglycerol 3-diphosphate (1-16:1, 2-18:1) -> phosphate + phosphatidate (1-16:1, 2-18:1) + 2 H+ in the cytoplasm. DGPP phosphatase (1-16:1, 2-18:1), vacuolar membrane, encoded by DPP1 [YDR284C]. model.S(1658,1903) curated (PR #222)
- phosphatidate (1-16:1, 2-18:1) + H+ + ATP <-> ADP + 1,2-diacylglycerol 3-diphosphate (1-16:1, 2-18:1) in the cytoplasm. PA kinase (1-16:1, 2-18:1), vacuolar membrane, no gene assigned. model.S(1658,2947) curated (PR #222)
- H2O + 1,2-diacylglycerol 3-diphosphate (1-18:0, 2-18:1) -> phosphate + phosphatidate (1-18:0, 2-18:1) + 2 H+ in the cytoplasm. DGPP phosphatase (1-18:0, 2-18:1), vacuolar membrane, encoded by DPP1 [YDR284C]. model.S(1658,1904) curated (PR #222)
- phosphatidate (1-18:0, 2-18:1) + H+ + ATP <-> ADP + 1,2-diacylglycerol 3-diphosphate (1-18:0, 2-18:1) in the cytoplasm. PA kinase (1-18:0, 2-18:1), vacuolar membrane, no gene assigned. model.S(1658,2948) curated (PR #222)
- H2O + 1,2-diacylglycerol 3-diphosphate (1-18:1, 2-18:1) -> phosphate + phosphatidate (1-18:1, 2-18:1) + 2 H+ in the cytoplasm. DGPP phosphatase (1-18:1, 2-18:1), vacuolar membrane, encoded by DPP1 [YDR284C]. model.S(1658,1905) curated (PR #222)
- phosphatidate (1-18:1, 2-18:1) + H+ + ATP <-> ADP + 1,2-diacylglycerol 3-diphosphate (1-18:1, 2-18:1) in the cytoplasm. PA kinase (1-18:1, 2-18:1), vacuolar membrane, no gene assigned. model.S(1658,2949) curated (PR #222)